Phosphonate and phosphinate metabolism in Streptococcus parasanguinis (strain ATCC 15912 / DSM 6778 / CIP 104372 / LMG 14537)
Subsystem of Path2Models BMID000000140679, a genome-scale metabolic model of Streptococcus parasanguinis (strain ATCC 15912 / DSM 6778 / CIP 104372 / LMG 14537). It holds 2 reactions and 2 genes.
The model assigns no subsystems; reactions are grouped by the KEGG pathway of their KEGG reaction, so a group may be only a fragment of its pathway. Arrows are two-way because the pipeline did not curate directions.

reaction | equation | compartment | EC | gene rule | PMID
Phosphonoacetate phosphonohydrolase | H2O + hydrogen phosphonatoacetate(2-) <-> H(+) + acetate + phosphate | intracellular | 3.11.1.2 | HMPREF0833_RS03095 [HMPREF0833_10613] | -
acetyl-CoA:demethylphosphinothricin N-acetyltransferase | H(+) + CoA + N-acetyl demethylphosphinothricin <-> acetyl-CoA(4-) + demethyl-phosphinothricin | intracellular | 2.3.1.- | HMPREF0833_RS02695 [HMPREF0833_10531] | -

Genes: HMPREF0833_RS03095, HMPREF0833_RS02695